Organism: Homo sapiens

Pathways:
Cardiolipin Biosynthesis CL(i-14:0/i-15:0/i-14:0/i-22:0) (SMP62779); Cardiolipin Biosynthesis CL(i-14:0/i-15:0/i-14:0/i-24:0) (SMP62780); Cardiolipin Biosynthesis CL(i-14:0/i-15:0/i-15:0/18:2(9Z,11Z)) (SMP62781); Cardiolipin Biosynthesis CL(i-14:0/i-15:0/i-15:0/a-13:0) (SMP62782); Cardiolipin Biosynthesis CL(i-14:0/i-15:0/i-15:0/a-15:0) (SMP62783); Cardiolipin Biosynthesis CL(i-14:0/i-15:0/i-15:0/a-17:0) (SMP62784); Cardiolipin Biosynthesis CL(i-14:0/i-15:0/i-15:0/a-21:0) (SMP62785); Cardiolipin Biosynthesis CL(i-14:0/i-15:0/i-15:0/a-25:0) (SMP62786); Cardiolipin Biosynthesis CL(i-14:0/i-15:0/i-15:0/i-12:0) (SMP62787); Cardiolipin Biosynthesis CL(i-14:0/i-15:0/i-15:0/i-13:0) (SMP62789); Cardiolipin Biosynthesis CL(i-14:0/i-15:0/i-15:0/i-14:0) (SMP62790); Cardiolipin Biosynthesis CL(i-14:0/i-15:0/i-15:0/i-15:0) (SMP62791); Cardiolipin Biosynthesis CL(i-14:0/i-15:0/i-15:0/i-16:0) (SMP62792); Cardiolipin Biosynthesis CL(i-14:0/i-15:0/i-15:0/i-17:0) (SMP62793); Cardiolipin Biosynthesis CL(i-14:0/i-15:0/i-15:0/i-18:0) (SMP62794); Cardiolipin Biosynthesis CL(i-14:0/i-15:0/i-15:0/i-19:0) (SMP62796); Cardiolipin Biosynthesis CL(i-14:0/i-15:0/i-15:0/i-20:0) (SMP62797); Cardiolipin Biosynthesis CL(i-14:0/i-15:0/i-15:0/i-21:0) (SMP62798); Cardiolipin Biosynthesis CL(i-14:0/i-15:0/i-15:0/i-22:0) (SMP62799); Cardiolipin Biosynthesis CL(i-14:0/i-15:0/i-15:0/i-24:0) (SMP62800); Cardiolipin Biosynthesis CL(i-14:0/i-15:0/i-16:0/18:2(9Z,11Z)) (SMP62801); Cardiolipin Biosynthesis CL(i-14:0/i-15:0/i-16:0/a-13:0) (SMP62802); Cardiolipin Biosynthesis CL(i-14:0/i-15:0/i-16:0/a-15:0) (SMP62803); Cardiolipin Biosynthesis CL(i-14:0/i-15:0/i-16:0/a-17:0) (SMP62804); Cardiolipin Biosynthesis CL(i-14:0/i-15:0/i-16:0/a-21:0) (SMP62805); Cardiolipin Biosynthesis CL(i-14:0/i-15:0/i-16:0/a-25:0) (SMP62806); Cardiolipin Biosynthesis CL(i-14:0/i-15:0/i-16:0/i-12:0) (SMP62807); Cardiolipin Biosynthesis CL(i-14:0/i-15:0/i-16:0/i-13:0) (SMP62808); Cardiolipin Biosynthesis CL(i-14:0/i-15:0/i-16:0/i-14:0) (SMP62809); Cardiolipin Biosynthesis CL(i-14:0/i-15:0/i-16:0/i-15:0) (SMP62810); Cardiolipin Biosynthesis CL(i-14:0/i-15:0/i-16:0/i-16:0) (SMP62811); Cardiolipin Biosynthesis CL(i-14:0/i-15:0/i-16:0/i-17:0) (SMP62812); Cardiolipin Biosynthesis CL(i-14:0/i-15:0/i-16:0/i-18:0) (SMP62813); Cardiolipin Biosynthesis CL(i-14:0/i-15:0/i-16:0/i-19:0) (SMP62814); Cardiolipin Biosynthesis CL(i-14:0/i-15:0/i-16:0/i-20:0) (SMP62815); Cardiolipin Biosynthesis CL(i-14:0/i-15:0/i-16:0/i-21:0) (SMP62816); Cardiolipin Biosynthesis CL(i-14:0/i-15:0/i-16:0/i-22:0) (SMP62817); Cardiolipin Biosynthesis CL(i-14:0/i-15:0/i-16:0/i-24:0) (SMP62818); Cardiolipin Biosynthesis CL(i-14:0/i-15:0/i-17:0/18:2(9Z,11Z)) (SMP62819); Cardiolipin Biosynthesis CL(i-14:0/i-15:0/i-17:0/a-13:0) (SMP62820); Cardiolipin Biosynthesis CL(i-14:0/i-15:0/i-17:0/a-15:0) (SMP62821); Cardiolipin Biosynthesis CL(i-14:0/i-15:0/i-17:0/a-17:0) (SMP62822); Cardiolipin Biosynthesis CL(i-14:0/i-15:0/i-17:0/a-21:0) (SMP62823); Cardiolipin Biosynthesis CL(i-14:0/i-15:0/i-17:0/a-25:0) (SMP62824); Cardiolipin Biosynthesis CL(i-14:0/i-15:0/i-17:0/i-12:0) (SMP62825); Cardiolipin Biosynthesis CL(i-14:0/i-15:0/i-17:0/i-13:0) (SMP62826); Cardiolipin Biosynthesis CL(i-14:0/i-15:0/i-17:0/i-14:0) (SMP62827); Cardiolipin Biosynthesis CL(i-14:0/i-15:0/i-17:0/i-15:0) (SMP62828); Cardiolipin Biosynthesis CL(i-14:0/i-15:0/i-17:0/i-16:0) (SMP62829); Cardiolipin Biosynthesis CL(i-14:0/i-15:0/i-17:0/i-17:0) (SMP62830); Cardiolipin Biosynthesis CL(i-14:0/i-15:0/i-17:0/i-18:0) (SMP62831); Cardiolipin Biosynthesis CL(i-14:0/i-15:0/i-17:0/i-19:0) (SMP62832); Cardiolipin Biosynthesis CL(i-14:0/i-15:0/i-17:0/i-20:0) (SMP62833); Cardiolipin Biosynthesis CL(i-14:0/i-15:0/i-17:0/i-21:0) (SMP62834); Cardiolipin Biosynthesis CL(i-14:0/i-15:0/i-17:0/i-22:0) (SMP62835); Cardiolipin Biosynthesis CL(i-14:0/i-15:0/i-17:0/i-24:0) (SMP62836); Cardiolipin Biosynthesis CL(i-14:0/i-15:0/i-18:0/18:2(9Z,11Z)) (SMP62837); Cardiolipin Biosynthesis CL(i-14:0/i-15:0/i-18:0/a-13:0) (SMP62838); Cardiolipin Biosynthesis CL(i-14:0/i-15:0/i-18:0/a-15:0) (SMP62839); Cardiolipin Biosynthesis CL(i-14:0/i-15:0/i-18:0/a-17:0) (SMP62840); Cardiolipin Biosynthesis CL(i-14:0/i-15:0/i-18:0/a-21:0) (SMP62841); Cardiolipin Biosynthesis CL(i-14:0/i-15:0/i-18:0/a-25:0) (SMP62842); Cardiolipin Biosynthesis CL(i-14:0/i-15:0/i-18:0/i-12:0) (SMP62843); Cardiolipin Biosynthesis CL(i-14:0/i-15:0/i-18:0/i-13:0) (SMP62844); Cardiolipin Biosynthesis CL(i-14:0/i-15:0/i-18:0/i-14:0) (SMP62845); Cardiolipin Biosynthesis CL(i-14:0/i-15:0/i-18:0/i-15:0) (SMP62846); Cardiolipin Biosynthesis CL(i-14:0/i-15:0/i-18:0/i-16:0) (SMP62847); Cardiolipin Biosynthesis CL(i-14:0/i-15:0/i-18:0/i-17:0) (SMP62848); Cardiolipin Biosynthesis CL(i-14:0/i-15:0/i-18:0/i-18:0) (SMP62849); Cardiolipin Biosynthesis CL(i-14:0/i-15:0/i-18:0/i-19:0) (SMP62850); Cardiolipin Biosynthesis CL(i-14:0/i-15:0/i-18:0/i-20:0) (SMP62851); Cardiolipin Biosynthesis CL(i-14:0/i-15:0/i-18:0/i-21:0) (SMP62852); Cardiolipin Biosynthesis CL(i-14:0/i-15:0/i-18:0/i-22:0) (SMP62853); Cardiolipin Biosynthesis CL(i-14:0/i-15:0/i-18:0/i-24:0) (SMP62854); Cardiolipin Biosynthesis CL(i-14:0/i-15:0/i-19:0/18:2(9Z,11Z)) (SMP62855); Cardiolipin Biosynthesis CL(i-14:0/i-15:0/i-19:0/a-13:0) (SMP62856); Cardiolipin Biosynthesis CL(i-14:0/i-15:0/i-19:0/a-15:0) (SMP62857); Cardiolipin Biosynthesis CL(i-14:0/i-15:0/i-19:0/a-17:0) (SMP62858); Cardiolipin Biosynthesis CL(i-14:0/i-15:0/i-19:0/a-21:0) (SMP62859); Cardiolipin Biosynthesis CL(i-14:0/i-15:0/i-19:0/a-25:0) (SMP62860); Cardiolipin Biosynthesis CL(i-14:0/i-15:0/i-19:0/i-12:0) (SMP62861); Cardiolipin Biosynthesis CL(i-14:0/i-15:0/i-19:0/i-13:0) (SMP62862); Cardiolipin Biosynthesis CL(i-14:0/i-15:0/i-19:0/i-14:0) (SMP62864); Cardiolipin Biosynthesis CL(i-14:0/i-15:0/i-19:0/i-15:0) (SMP62865); Cardiolipin Biosynthesis CL(i-14:0/i-15:0/i-19:0/i-16:0) (SMP62866); Cardiolipin Biosynthesis CL(i-14:0/i-15:0/i-19:0/i-17:0) (SMP62867); Cardiolipin Biosynthesis CL(i-14:0/i-15:0/i-19:0/i-18:0) (SMP62868); Cardiolipin Biosynthesis CL(i-14:0/i-15:0/i-19:0/i-19:0) (SMP62869); Cardiolipin Biosynthesis CL(i-14:0/i-15:0/i-19:0/i-20:0) (SMP62870); Cardiolipin Biosynthesis CL(i-14:0/i-15:0/i-19:0/i-21:0) (SMP62871); Cardiolipin Biosynthesis CL(i-14:0/i-15:0/i-19:0/i-22:0) (SMP62872); Cardiolipin Biosynthesis CL(i-14:0/i-15:0/i-19:0/i-24:0) (SMP62873); Cardiolipin Biosynthesis CL(i-14:0/i-15:0/i-20:0/18:2(9Z,11Z)) (SMP62874); Cardiolipin Biosynthesis CL(i-14:0/i-15:0/i-20:0/a-13:0) (SMP62875); Cardiolipin Biosynthesis CL(i-14:0/i-15:0/i-20:0/a-15:0) (SMP62876); Cardiolipin Biosynthesis CL(i-14:0/i-15:0/i-20:0/a-17:0) (SMP62877); Cardiolipin Biosynthesis CL(i-14:0/i-15:0/i-20:0/a-21:0) (SMP62878); Cardiolipin Biosynthesis CL(i-14:0/i-15:0/i-20:0/a-25:0) (SMP62879); Cardiolipin Biosynthesis CL(i-14:0/i-15:0/i-20:0/i-12:0) (SMP62889); Cardiolipin Biosynthesis CL(i-14:0/i-15:0/i-20:0/i-13:0) (SMP62888); Cardiolipin Biosynthesis CL(i-14:0/i-15:0/i-20:0/i-14:0) (SMP62890); Cardiolipin Biosynthesis CL(i-14:0/i-15:0/i-20:0/i-15:0) (SMP62891); Cardiolipin Biosynthesis CL(i-14:0/i-15:0/i-20:0/i-16:0) (SMP62892); Cardiolipin Biosynthesis CL(i-14:0/i-15:0/i-20:0/i-17:0) (SMP62893); Cardiolipin Biosynthesis CL(i-14:0/i-15:0/i-20:0/i-18:0) (SMP63453); Cardiolipin Biosynthesis CL(i-14:0/i-15:0/i-20:0/i-19:0) (SMP62896); Cardiolipin Biosynthesis CL(i-14:0/i-15:0/i-20:0/i-20:0) (SMP62897); Cardiolipin Biosynthesis CL(i-14:0/i-15:0/i-20:0/i-21:0) (SMP62898); Cardiolipin Biosynthesis CL(i-14:0/i-15:0/i-20:0/i-22:0) (SMP62899); Cardiolipin Biosynthesis CL(i-14:0/i-15:0/i-20:0/i-24:0) (SMP62900); Cardiolipin Biosynthesis CL(i-14:0/i-15:0/i-21:0/18:2(9Z,11Z)) (SMP62901); Cardiolipin Biosynthesis CL(i-14:0/i-15:0/i-21:0/a-13:0) (SMP62902); Cardiolipin Biosynthesis CL(i-14:0/i-15:0/i-21:0/a-15:0) (SMP62903); Cardiolipin Biosynthesis CL(i-14:0/i-15:0/i-21:0/a-17:0) (SMP62904); Cardiolipin Biosynthesis CL(i-14:0/i-15:0/i-21:0/a-21:0) (SMP62905); Cardiolipin Biosynthesis CL(i-14:0/i-15:0/i-21:0/a-25:0) (SMP62906); Cardiolipin Biosynthesis CL(i-14:0/i-15:0/i-21:0/i-12:0) (SMP62907); Cardiolipin Biosynthesis CL(i-14:0/i-15:0/i-21:0/i-13:0) (SMP62908); Cardiolipin Biosynthesis CL(i-14:0/i-15:0/i-21:0/i-14:0) (SMP62909); Cardiolipin Biosynthesis CL(i-14:0/i-15:0/i-21:0/i-15:0) (SMP62910); Cardiolipin Biosynthesis CL(i-14:0/i-15:0/i-21:0/i-16:0) (SMP62911); Cardiolipin Biosynthesis CL(i-14:0/i-15:0/i-21:0/i-17:0) (SMP62912); Cardiolipin Biosynthesis CL(i-14:0/i-15:0/i-21:0/i-18:0) (SMP62913); Cardiolipin Biosynthesis CL(i-14:0/i-15:0/i-21:0/i-19:0) (SMP62914); Cardiolipin Biosynthesis CL(i-14:0/i-15:0/i-21:0/i-20:0) (SMP62915); Cardiolipin Biosynthesis CL(i-14:0/i-15:0/i-21:0/i-21:0) (SMP62916); Cardiolipin Biosynthesis CL(i-14:0/i-15:0/i-21:0/i-22:0) (SMP62917); Cardiolipin Biosynthesis CL(i-14:0/i-15:0/i-21:0/i-24:0) (SMP62918); Cardiolipin Biosynthesis CL(i-14:0/i-15:0/i-22:0/18:2(9Z,11Z)) (SMP62919); Cardiolipin Biosynthesis CL(i-14:0/i-15:0/i-22:0/a-13:0) (SMP62920); Cardiolipin Biosynthesis CL(i-14:0/i-15:0/i-22:0/a-15:0) (SMP62921); Cardiolipin Biosynthesis CL(i-14:0/i-15:0/i-22:0/a-17:0) (SMP62922); Cardiolipin Biosynthesis CL(i-14:0/i-15:0/i-22:0/a-21:0) (SMP62923); Cardiolipin Biosynthesis CL(i-14:0/i-15:0/i-22:0/a-25:0) (SMP62924); Cardiolipin Biosynthesis CL(i-14:0/i-15:0/i-22:0/i-12:0) (SMP62925); Cardiolipin Biosynthesis CL(i-14:0/i-15:0/i-22:0/i-13:0) (SMP62926); Cardiolipin Biosynthesis CL(i-14:0/i-15:0/i-22:0/i-14:0) (SMP62927); Cardiolipin Biosynthesis CL(i-14:0/i-15:0/i-22:0/i-15:0) (SMP62928); Cardiolipin Biosynthesis CL(i-14:0/i-15:0/i-22:0/i-16:0) (SMP62929); Cardiolipin Biosynthesis CL(i-14:0/i-15:0/i-22:0/i-17:0) (SMP62930); Cardiolipin Biosynthesis CL(i-14:0/i-15:0/i-22:0/i-18:0) (SMP62931); Cardiolipin Biosynthesis CL(i-14:0/i-15:0/i-22:0/i-19:0) (SMP62932); Cardiolipin Biosynthesis CL(i-14:0/i-15:0/i-22:0/i-20:0) (SMP62933); Cardiolipin Biosynthesis CL(i-14:0/i-15:0/i-22:0/i-21:0) (SMP62934); Cardiolipin Biosynthesis CL(i-14:0/i-15:0/i-22:0/i-22:0) (SMP62935); Cardiolipin Biosynthesis CL(i-14:0/i-15:0/i-22:0/i-24:0) (SMP62936); Cardiolipin Biosynthesis CL(i-14:0/i-15:0/i-24:0/18:2(9Z,11Z)) (SMP62937); Cardiolipin Biosynthesis CL(i-14:0/i-15:0/i-24:0/a-13:0) (SMP62938); Cardiolipin Biosynthesis CL(i-14:0/i-15:0/i-24:0/a-15:0) (SMP62939); Cardiolipin Biosynthesis CL(i-14:0/i-15:0/i-24:0/a-17:0) (SMP62940); Cardiolipin Biosynthesis CL(i-14:0/i-15:0/i-24:0/a-21:0) (SMP62941); Cardiolipin Biosynthesis CL(i-14:0/i-15:0/i-24:0/a-25:0) (SMP62942); Cardiolipin Biosynthesis CL(i-14:0/i-15:0/i-24:0/i-12:0) (SMP62943); Cardiolipin Biosynthesis CL(i-14:0/i-15:0/i-24:0/i-13:0) (SMP62944); Cardiolipin Biosynthesis CL(i-14:0/i-15:0/i-24:0/i-14:0) (SMP62945); Cardiolipin Biosynthesis CL(i-14:0/i-15:0/i-24:0/i-15:0) (SMP62946); Cardiolipin Biosynthesis CL(i-14:0/i-15:0/i-24:0/i-16:0) (SMP62947); Cardiolipin Biosynthesis CL(i-14:0/i-15:0/i-24:0/i-17:0) (SMP62948); Cardiolipin Biosynthesis CL(i-14:0/i-15:0/i-24:0/i-18:0) (SMP62949); Cardiolipin Biosynthesis CL(i-14:0/i-15:0/i-24:0/i-19:0) (SMP62950); Cardiolipin Biosynthesis CL(i-14:0/i-15:0/i-24:0/i-20:0) (SMP62951); Cardiolipin Biosynthesis CL(i-14:0/i-15:0/i-24:0/i-21:0) (SMP62952); Cardiolipin Biosynthesis CL(i-14:0/i-15:0/i-24:0/i-22:0) (SMP62953); Cardiolipin Biosynthesis CL(i-14:0/i-15:0/i-24:0/i-24:0) (SMP62954); Cardiolipin Biosynthesis CL(i-14:0/i-16:0/18:2(9Z,11Z)/18:2(9Z,11Z)) (SMP62955); Cardiolipin Biosynthesis CL(i-14:0/i-16:0/18:2(9Z,11Z)/a-13:0) (SMP62956); Cardiolipin Biosynthesis CL(i-14:0/i-16:0/18:2(9Z,11Z)/a-15:0) (SMP62957); Cardiolipin Biosynthesis CL(i-14:0/i-16:0/18:2(9Z,11Z)/a-17:0) (SMP62958); Cardiolipin Biosynthesis CL(i-14:0/i-16:0/18:2(9Z,11Z)/a-21:0) (SMP62959); Cardiolipin Biosynthesis CL(i-14:0/i-16:0/18:2(9Z,11Z)/a-25:0) (SMP62960); Cardiolipin Biosynthesis CL(i-14:0/i-16:0/18:2(9Z,11Z)/i-12:0) (SMP62961); Cardiolipin Biosynthesis CL(i-14:0/i-16:0/18:2(9Z,11Z)/i-13:0) (SMP62962); Cardiolipin Biosynthesis CL(i-14:0/i-16:0/18:2(9Z,11Z)/i-14:0) (SMP62963); Cardiolipin Biosynthesis CL(i-14:0/i-16:0/18:2(9Z,11Z)/i-15:0) (SMP62964); Cardiolipin Biosynthesis CL(i-14:0/i-16:0/18:2(9Z,11Z)/i-16:0) (SMP62965); Cardiolipin Biosynthesis CL(i-14:0/i-16:0/18:2(9Z,11Z)/i-17:0) (SMP62966); Cardiolipin Biosynthesis CL(i-14:0/i-16:0/18:2(9Z,11Z)/i-18:0) (SMP62967); Cardiolipin Biosynthesis CL(i-14:0/i-16:0/18:2(9Z,11Z)/i-19:0) (SMP62968); Cardiolipin Biosynthesis CL(i-14:0/i-16:0/18:2(9Z,11Z)/i-20:0) (SMP62969); Cardiolipin Biosynthesis CL(i-14:0/i-16:0/18:2(9Z,11Z)/i-21:0) (SMP62970); Cardiolipin Biosynthesis CL(i-14:0/i-16:0/18:2(9Z,11Z)/i-22:0) (SMP62971); Cardiolipin Biosynthesis CL(i-14:0/i-16:0/18:2(9Z,11Z)/i-24:0) (SMP62972); Cardiolipin Biosynthesis CL(i-14:0/i-16:0/a-13:0/18:2(9Z,11Z)) (SMP62973); Cardiolipin Biosynthesis CL(i-14:0/i-16:0/a-13:0/a-13:0) (SMP62974); Cardiolipin Biosynthesis CL(i-14:0/i-16:0/a-13:0/a-15:0) (SMP62975); Cardiolipin Biosynthesis CL(i-14:0/i-16:0/a-13:0/a-17:0) (SMP62976); Cardiolipin Biosynthesis CL(i-14:0/i-16:0/a-13:0/a-21:0) (SMP62977); Cardiolipin Biosynthesis CL(i-14:0/i-16:0/a-13:0/a-25:0) (SMP62978); Cardiolipin Biosynthesis CL(i-14:0/i-16:0/a-13:0/i-12:0) (SMP62979); Cardiolipin Biosynthesis CL(i-14:0/i-16:0/a-13:0/i-13:0) (SMP62980); Cardiolipin Biosynthesis CL(i-14:0/i-16:0/a-13:0/i-14:0) (SMP62981); Cardiolipin Biosynthesis CL(i-14:0/i-16:0/a-13:0/i-15:0) (SMP62982); Cardiolipin Biosynthesis CL(i-14:0/i-16:0/a-13:0/i-16:0) (SMP62983); Cardiolipin Biosynthesis CL(i-14:0/i-16:0/a-13:0/i-17:0) (SMP62984); Cardiolipin Biosynthesis CL(i-14:0/i-16:0/a-13:0/i-18:0) (SMP62985); Cardiolipin Biosynthesis CL(i-14:0/i-16:0/a-13:0/i-19:0) (SMP62986); Cardiolipin Biosynthesis CL(i-14:0/i-16:0/a-13:0/i-20:0) (SMP62987); Cardiolipin Biosynthesis CL(i-14:0/i-16:0/a-13:0/i-21:0) (SMP62988); Cardiolipin Biosynthesis CL(i-14:0/i-16:0/a-13:0/i-22:0) (SMP62989); Cardiolipin Biosynthesis CL(i-14:0/i-16:0/a-13:0/i-24:0) (SMP62990); Cardiolipin Biosynthesis CL(i-14:0/i-16:0/a-15:0/18:2(9Z,11Z)) (SMP62991); Cardiolipin Biosynthesis CL(i-14:0/i-16:0/a-15:0/a-13:0) (SMP62992); Cardiolipin Biosynthesis CL(i-14:0/i-16:0/a-15:0/a-15:0) (SMP62993); Cardiolipin Biosynthesis CL(i-14:0/i-16:0/a-15:0/a-17:0) (SMP62994); Cardiolipin Biosynthesis CL(i-14:0/i-16:0/a-15:0/a-21:0) (SMP62995); Cardiolipin Biosynthesis CL(i-14:0/i-16:0/a-15:0/a-25:0) (SMP62996); Cardiolipin Biosynthesis CL(i-14:0/i-16:0/a-15:0/i-12:0) (SMP62997); Cardiolipin Biosynthesis CL(i-14:0/i-16:0/a-15:0/i-13:0) (SMP62998); Cardiolipin Biosynthesis CL(i-14:0/i-16:0/a-15:0/i-14:0) (SMP62999); Cardiolipin Biosynthesis CL(i-14:0/i-16:0/a-15:0/i-15:0) (SMP63000); Cardiolipin Biosynthesis CL(i-14:0/i-16:0/a-15:0/i-16:0) (SMP63001); Cardiolipin Biosynthesis CL(i-14:0/i-16:0/a-15:0/i-17:0) (SMP63002); Cardiolipin Biosynthesis CL(i-14:0/i-16:0/a-15:0/i-18:0) (SMP63003); Cardiolipin Biosynthesis CL(i-14:0/i-16:0/a-15:0/i-19:0) (SMP63004); Cardiolipin Biosynthesis CL(i-14:0/i-16:0/a-15:0/i-20:0) (SMP63005); Cardiolipin Biosynthesis CL(i-14:0/i-16:0/a-15:0/i-21:0) (SMP63006); Cardiolipin Biosynthesis CL(i-14:0/i-16:0/a-15:0/i-22:0) (SMP63007); Cardiolipin Biosynthesis CL(i-14:0/i-16:0/a-15:0/i-24:0) (SMP63008); Cardiolipin Biosynthesis CL(i-14:0/i-16:0/a-17:0/18:2(9Z,11Z)) (SMP63009); Cardiolipin Biosynthesis CL(i-14:0/i-16:0/a-17:0/a-13:0) (SMP63010); Cardiolipin Biosynthesis CL(i-14:0/i-16:0/a-17:0/a-15:0) (SMP63011); Cardiolipin Biosynthesis CL(i-14:0/i-16:0/a-17:0/a-17:0) (SMP63012); Cardiolipin Biosynthesis CL(i-14:0/i-16:0/a-17:0/a-21:0) (SMP63013); Cardiolipin Biosynthesis CL(i-14:0/i-16:0/a-17:0/a-25:0) (SMP63014); Cardiolipin Biosynthesis CL(i-14:0/i-16:0/a-17:0/i-12:0) (SMP63015); Cardiolipin Biosynthesis CL(i-14:0/i-16:0/a-17:0/i-13:0) (SMP63016); Cardiolipin Biosynthesis CL(i-14:0/i-16:0/a-17:0/i-14:0) (SMP63017); Cardiolipin Biosynthesis CL(i-14:0/i-16:0/a-17:0/i-15:0) (SMP63018); Cardiolipin Biosynthesis CL(i-14:0/i-16:0/a-17:0/i-16:0) (SMP63019); Cardiolipin Biosynthesis CL(i-14:0/i-16:0/a-17:0/i-17:0) (SMP63020); Cardiolipin Biosynthesis CL(i-14:0/i-16:0/a-17:0/i-18:0) (SMP63021); Cardiolipin Biosynthesis CL(i-14:0/i-16:0/a-17:0/i-19:0) (SMP63022); Cardiolipin Biosynthesis CL(i-14:0/i-16:0/a-17:0/i-20:0) (SMP63023); Cardiolipin Biosynthesis CL(i-14:0/i-16:0/a-17:0/i-21:0) (SMP63024); Cardiolipin Biosynthesis CL(i-14:0/i-16:0/a-17:0/i-22:0) (SMP63025); Cardiolipin Biosynthesis CL(i-14:0/i-16:0/a-17:0/i-24:0) (SMP63026); Cardiolipin Biosynthesis CL(i-14:0/i-16:0/a-21:0/18:2(9Z,11Z)) (SMP63027); Cardiolipin Biosynthesis CL(i-14:0/i-16:0/a-21:0/a-13:0) (SMP63028); Cardiolipin Biosynthesis CL(i-14:0/i-16:0/a-21:0/a-15:0) (SMP63029); Cardiolipin Biosynthesis CL(i-14:0/i-16:0/a-21:0/a-17:0) (SMP63030); Cardiolipin Biosynthesis CL(i-14:0/i-16:0/a-21:0/a-21:0) (SMP63031); Cardiolipin Biosynthesis CL(i-14:0/i-16:0/a-21:0/a-25:0) (SMP63032); Cardiolipin Biosynthesis CL(i-14:0/i-16:0/a-21:0/i-12:0) (SMP63033); Cardiolipin Biosynthesis CL(i-14:0/i-16:0/a-21:0/i-13:0) (SMP63034); Cardiolipin Biosynthesis CL(i-14:0/i-16:0/a-21:0/i-14:0) (SMP63035); Cardiolipin Biosynthesis CL(i-14:0/i-16:0/a-21:0/i-15:0) (SMP63036); Cardiolipin Biosynthesis CL(i-14:0/i-16:0/a-21:0/i-16:0) (SMP63037); Cardiolipin Biosynthesis CL(i-14:0/i-16:0/a-21:0/i-17:0) (SMP63038); Cardiolipin Biosynthesis CL(i-14:0/i-16:0/a-21:0/i-18:0) (SMP63039); Cardiolipin Biosynthesis CL(i-14:0/i-16:0/a-21:0/i-19:0) (SMP63040); Cardiolipin Biosynthesis CL(i-14:0/i-16:0/a-21:0/i-20:0) (SMP63041); Cardiolipin Biosynthesis CL(i-14:0/i-16:0/a-21:0/i-21:0) (SMP63042); Cardiolipin Biosynthesis CL(i-14:0/i-16:0/a-21:0/i-22:0) (SMP63043); Cardiolipin Biosynthesis CL(i-14:0/i-16:0/a-21:0/i-24:0) (SMP63044); Cardiolipin Biosynthesis CL(i-14:0/i-16:0/a-25:0/18:2(9Z,11Z)) (SMP63045); Cardiolipin Biosynthesis CL(i-14:0/i-16:0/a-25:0/a-13:0) (SMP63046); Cardiolipin Biosynthesis CL(i-14:0/i-16:0/a-25:0/a-15:0) (SMP63047); Cardiolipin Biosynthesis CL(i-14:0/i-16:0/a-25:0/a-17:0) (SMP63048); Cardiolipin Biosynthesis CL(i-14:0/i-16:0/a-25:0/a-21:0) (SMP63049); Cardiolipin Biosynthesis CL(i-14:0/i-16:0/a-25:0/a-25:0) (SMP63050); Cardiolipin Biosynthesis CL(i-14:0/i-16:0/a-25:0/i-12:0) (SMP63051); Cardiolipin Biosynthesis CL(i-14:0/i-16:0/a-25:0/i-13:0) (SMP63052); Cardiolipin Biosynthesis CL(i-14:0/i-16:0/a-25:0/i-14:0) (SMP63053); Cardiolipin Biosynthesis CL(i-14:0/i-16:0/a-25:0/i-15:0) (SMP63054); Cardiolipin Biosynthesis CL(i-14:0/i-16:0/a-25:0/i-16:0) (SMP63055); Cardiolipin Biosynthesis CL(i-14:0/i-16:0/a-25:0/i-17:0) (SMP63056); Cardiolipin Biosynthesis CL(i-14:0/i-16:0/a-25:0/i-18:0) (SMP63057); Cardiolipin Biosynthesis CL(i-14:0/i-16:0/a-25:0/i-19:0) (SMP63058); Cardiolipin Biosynthesis CL(i-14:0/i-16:0/a-25:0/i-20:0) (SMP63059); Cardiolipin Biosynthesis CL(i-14:0/i-16:0/a-25:0/i-21:0) (SMP63060); Cardiolipin Biosynthesis CL(i-14:0/i-16:0/a-25:0/i-22:0) (SMP63061); Cardiolipin Biosynthesis CL(i-14:0/i-16:0/a-25:0/i-24:0) (SMP63062); Cardiolipin Biosynthesis CL(i-14:0/i-16:0/i-12:0/18:2(9Z,11Z)) (SMP63063); Cardiolipin Biosynthesis CL(i-14:0/i-16:0/i-12:0/a-13:0) (SMP63064); Cardiolipin Biosynthesis CL(i-14:0/i-16:0/i-12:0/a-15:0) (SMP63065); Cardiolipin Biosynthesis CL(i-14:0/i-16:0/i-12:0/a-17:0) (SMP63066); Cardiolipin Biosynthesis CL(i-14:0/i-16:0/i-12:0/a-21:0) (SMP63067); Cardiolipin Biosynthesis CL(i-14:0/i-16:0/i-12:0/a-25:0) (SMP63068); Cardiolipin Biosynthesis CL(i-14:0/i-16:0/i-12:0/i-12:0) (SMP63069); Cardiolipin Biosynthesis CL(i-14:0/i-16:0/i-12:0/i-13:0) (SMP63070); Cardiolipin Biosynthesis CL(i-14:0/i-16:0/i-12:0/i-14:0) (SMP63071); Cardiolipin Biosynthesis CL(i-14:0/i-16:0/i-12:0/i-15:0) (SMP63072); Cardiolipin Biosynthesis CL(i-14:0/i-16:0/i-12:0/i-16:0) (SMP63073); Cardiolipin Biosynthesis CL(i-14:0/i-16:0/i-12:0/i-17:0) (SMP63074); Cardiolipin Biosynthesis CL(i-14:0/i-16:0/i-12:0/i-18:0) (SMP63075); Cardiolipin Biosynthesis CL(i-14:0/i-16:0/i-12:0/i-19:0) (SMP63076); Cardiolipin Biosynthesis CL(i-14:0/i-16:0/i-12:0/i-20:0) (SMP63077); Cardiolipin Biosynthesis CL(i-14:0/i-16:0/i-12:0/i-21:0) (SMP63078); Cardiolipin Biosynthesis CL(i-14:0/i-16:0/i-12:0/i-22:0) (SMP63079); Cardiolipin Biosynthesis CL(i-14:0/i-16:0/i-12:0/i-24:0) (SMP63080); Cardiolipin Biosynthesis CL(i-14:0/i-16:0/i-13:0/18:2(9Z,11Z)) (SMP63081); Cardiolipin Biosynthesis CL(i-14:0/i-16:0/i-13:0/a-13:0) (SMP63082); Cardiolipin Biosynthesis CL(i-14:0/i-16:0/i-13:0/a-15:0) (SMP63083); Cardiolipin Biosynthesis CL(i-14:0/i-16:0/i-13:0/a-17:0) (SMP63084); Cardiolipin Biosynthesis CL(i-14:0/i-16:0/i-13:0/a-21:0) (SMP63085); Cardiolipin Biosynthesis CL(i-14:0/i-16:0/i-13:0/a-25:0) (SMP63086); Cardiolipin Biosynthesis CL(i-14:0/i-16:0/i-13:0/i-12:0) (SMP63087); Cardiolipin Biosynthesis CL(i-14:0/i-16:0/i-13:0/i-13:0) (SMP63088); Cardiolipin Biosynthesis CL(i-14:0/i-16:0/i-13:0/i-14:0) (SMP63089); Cardiolipin Biosynthesis CL(i-14:0/i-16:0/i-13:0/i-15:0) (SMP63090); Cardiolipin Biosynthesis CL(i-14:0/i-16:0/i-13:0/i-16:0) (SMP63091); Cardiolipin Biosynthesis CL(i-14:0/i-16:0/i-13:0/i-17:0) (SMP63092); Cardiolipin Biosynthesis CL(i-14:0/i-16:0/i-13:0/i-18:0) (SMP63093); Cardiolipin Biosynthesis CL(i-14:0/i-16:0/i-13:0/i-19:0) (SMP63094); Cardiolipin Biosynthesis CL(i-14:0/i-16:0/i-13:0/i-20:0) (SMP63095); Cardiolipin Biosynthesis CL(i-14:0/i-16:0/i-13:0/i-21:0) (SMP63096); Cardiolipin Biosynthesis CL(i-14:0/i-16:0/i-13:0/i-22:0) (SMP63097); Cardiolipin Biosynthesis CL(i-14:0/i-16:0/i-13:0/i-24:0) (SMP63098); Cardiolipin Biosynthesis CL(i-14:0/i-16:0/i-14:0/18:2(9Z,11Z)) (SMP63099); Cardiolipin Biosynthesis CL(i-14:0/i-16:0/i-14:0/a-13:0) (SMP63100); Cardiolipin Biosynthesis CL(i-14:0/i-16:0/i-14:0/a-15:0) (SMP63101); Cardiolipin Biosynthesis CL(i-14:0/i-16:0/i-14:0/a-17:0) (SMP63102); Cardiolipin Biosynthesis CL(i-14:0/i-16:0/i-14:0/a-21:0) (SMP63103); Cardiolipin Biosynthesis CL(i-14:0/i-16:0/i-14:0/a-25:0) (SMP63104); Cardiolipin Biosynthesis CL(i-14:0/i-16:0/i-14:0/i-12:0) (SMP63105); Cardiolipin Biosynthesis CL(i-14:0/i-16:0/i-14:0/i-13:0) (SMP63106); Cardiolipin Biosynthesis CL(i-14:0/i-16:0/i-14:0/i-14:0) (SMP63107); Cardiolipin Biosynthesis CL(i-14:0/i-16:0/i-14:0/i-15:0) (SMP63108); Cardiolipin Biosynthesis CL(i-14:0/i-16:0/i-14:0/i-16:0) (SMP63109); Cardiolipin Biosynthesis CL(i-14:0/i-16:0/i-14:0/i-17:0) (SMP63110)

Protein: Phosphatidate cytidylyltransferase 2 (gene CDS2, UniProt O95674, HMDBP00746, locus 20p13); also called CDP-DAG synthase 2, CDP-DG synthase 2, CDP-diacylglycerol synthase 2, CDP-diglyceride pyrophosphorylase 2, CDP-diglyceride synthase 2, CDS 2, CTP:phosphatidate cytidylyltransferase 2 (part 89 of 91)